AGORA2 Blautia gnavus ERR2221233: Nucleotide salvage pathway
Organism: Blautia gnavus ERR2221233
3 reactions and 2 genes.

1. Guanine Phosphoribosyltransferase (GUAPRT), EC 2.4.2.22, 2.4.2.7, 2.4.2.8
   Guanine + 5-Phospho-alpha-D-ribose 1-diphosphate -> GMP + Diphosphate  (cytosol)
   Genes: ERR2221233.contigs.RAST.CDS.2954
   Rhea 25427; KEGG R01229; MetaNetX MNXR100409

2. Hypoxanthine Phosphoribosyltransferase (Hypoxanthine) (HXPRT), EC 2.4.2.8
   Hypoxanthine + 5-Phospho-alpha-D-ribose 1-diphosphate -> IMP + Diphosphate  (cytosol)
   Genes: ERR2221233.contigs.RAST.CDS.2954
   Rhea 17976; KEGG R01132; MetaNetX MNXR100752

3. uracil phosphoribosyltransferase (UPPRT), EC 2.4.2.9
   5-Phospho-alpha-D-ribose 1-diphosphate + uracil -> Diphosphate + UMP  (cytosol)
   Genes: ERR2221233.contigs.RAST.CDS.2414 and unknown gene
   KEGG R00966; MetaNetX MNXR105142

Genes: ERR2221233.contigs.RAST.CDS.2954, ERR2221233.contigs.RAST.CDS.2414